Valine, leucine and isoleucine degradation in Arenibacter algicola
Subsystem of KBase model GCF_002234495.1, a genome-scale metabolic model of Arenibacter algicola. It holds 19 reactions and 14 genes.
The model file names no subsystems; reactions are grouped by the subsystem or pathway that their identifiers have in BiGG, VMH, KEGG or MetaCyc, so a group may be only a fragment of its pathway.

reaction | equation | compartment | EC | gene rule | PMID
(2S,3S)-3-hydroxy-2-methylbutanoyl-CoA:NAD+ oxidoreductase | NAD + 2-methyl-3-hydroxy-butyryl-CoA <-> NADH + H+ + 2-Methylacetoacetyl-CoA | cytosol | 1.1.1.178, 1.1.1.35 | AREALGSMS7_RS21945 | -
acetyl-CoA:propanoyl-CoA 2-C-acetyltransferase | Acetyl-CoA + Propionyl-CoA <-> CoA + 2-Methylacetoacetyl-CoA | cytosol | 2.3.1.16, 2.3.1.9 | AREALGSMS7_RS21955 | -
2-methylpropanoyl-CoA:enzyme N6-(dihydrolipoyl)lysine S-(2-methylpropanoyl)transferase | Dihydrolipoamide + Isobutyryl-CoA <-> CoA + S-(2-Methylpropionyl)-dihydrolipoamide | cytosol | 2.3.1.168 | AREALGSMS7_RS24250 | -
rxn07431 | Lipoamide + 2-Methyl-1-hydroxypropyl-TPP <-> TPP + S-(2-Methylpropionyl)-dihydrolipoamide | cytosol | 1.2.4.4 | AREALGSMS7_RS21835 and AREALGSMS7_RS19080 | -
rxn07434 | TPP + H+ + 3MOP -> CO2 + 2-Methyl-1-hydroxybutyl-TPP | cytosol | 1.2.4.4 | AREALGSMS7_RS21835 and AREALGSMS7_RS19080 | -
rxn07435 | Lipoamide + 2-Methyl-1-hydroxybutyl-TPP <-> TPP + S-(2-Methylbutanoyl)-dihydrolipoamide-E | cytosol | 1.2.4.4 | AREALGSMS7_RS21835 and AREALGSMS7_RS19080 | -
rxn07433 | Lipoamide + 3-Methyl-1-hydroxybutyl-TPP <-> TPP + S-(3-Methylbutanoyl)-dihydrolipoamide-E | cytosol | 1.2.4.4 | AREALGSMS7_RS21835 and AREALGSMS7_RS19080 | -
rxn07430 | TPP + H+ + 3-Methyl-2-oxobutanoate -> CO2 + 2-Methyl-1-hydroxypropyl-TPP | cytosol | 1.2.4.4 | AREALGSMS7_RS21835 and AREALGSMS7_RS19080 | -
rxn07432 | TPP + H+ + 4MOP -> CO2 + 3-Methyl-1-hydroxybutyl-TPP | cytosol | 1.2.4.4 | AREALGSMS7_RS21835 and AREALGSMS7_RS19080 | -
3-methylbutanoyl-CoA:enzyme N6-(dihydrolipoyl)lysine S-(3-methylbutanoyl)transferase | Dihydrolipoamide + Isovaleryl-CoA <-> CoA + S-(3-Methylbutanoyl)-dihydrolipoamide-E | cytosol | 2.3.1.168 | AREALGSMS7_RS24250 | -
(S)-2-methylbutanoyl-CoA:enzyme N6-(dihydrolipoyl)lysine S-(2-methylbutanoyl)transferase | Dihydrolipoamide + 2-Methylbutyryl-CoA <-> CoA + S-(2-Methylbutanoyl)-dihydrolipoamide-E | cytosol | 2.3.1.168 | AREALGSMS7_RS24250 | -
(S)-3-Hydroxy-3-methylglutaryl-CoA hydro-lyase (trans-3-methylglutaconyl-CoA-forming) | HMG-CoA <-> H2O + 3-Methylglutaconyl-CoA | cytosol | 4.2.1.18 | AREALGSMS7_RS05350 | -
3-Methylcrotonoyl-CoA:carbon-dioxide ligase (ADP-forming) | ATP + H2CO3 + Dimethylacryloyl-CoA <-> ADP + Phosphate + H+ + 3-Methylglutaconyl-CoA | cytosol | 6.4.1.4 | AREALGSMS7_RS19155 | -
L-Isoleucine:2-oxoglutarate aminotransferase | 2-Oxoglutarate + L-Isoleucine <-> L-Glutamate + 3MOP | cytosol | 2.6.1.42 | AREALGSMS7_RS23565 and AREALGSMS7_RS02710 | -
L-Valine:2-oxoglutarate aminotransferase | 2-Oxoglutarate + L-Valine <-> L-Glutamate + 3-Methyl-2-oxobutanoate | cytosol | 2.6.1.42, 2.6.1.6 | AREALGSMS7_RS23565 and AREALGSMS7_RS02710 | -
L-Leucine:2-oxoglutarate aminotransferase | 2-Oxoglutarate + L-Leucine <-> L-Glutamate + 4MOP | cytosol | 2.6.1.42, 2.6.1.6, 2.6.1.67 | AREALGSMS7_RS23565 and AREALGSMS7_RS02710 | -
(S)-3-Hydroxyisobutyryl-CoA hydro-lyase | H2O + Methacrylyl-CoA <-> (S)-3-Hydroxyisobutyryl-CoA | cytosol | 4.2.1.17 | AREALGSMS7_RS14250 and AREALGSMS7_RS07550 | -
(2S,3S)-3-Hydroxy-2-methylbutanoyl-CoA hydro-liase | 2-methyl-3-hydroxy-butyryl-CoA <-> H2O + Tiglyl-CoA | cytosol | 4.2.1.17 | (AREALGSMS7_RS14250 and AREALGSMS7_RS07550) or AREALGSMS7_RS21945 | -
(R)-Methylmalonyl-CoA CoA-carbonylmutase | L-methylmalonyl-CoA <-> Succinyl-CoA | cytosol | 5.4.99.2 | AREALGSMS7_RS23620 and AREALGSMS7_RS13200 and AREALGSMS7_RS13205 | -

Genes: AREALGSMS7_RS21835, AREALGSMS7_RS19080, AREALGSMS7_RS21945, AREALGSMS7_RS24250, AREALGSMS7_RS05350, AREALGSMS7_RS23565, AREALGSMS7_RS02710, AREALGSMS7_RS14250, AREALGSMS7_RS07550, AREALGSMS7_RS23620, AREALGSMS7_RS13200, AREALGSMS7_RS13205, AREALGSMS7_RS19155, AREALGSMS7_RS21955